1950683.0 (lanl/friendlyNets): glycine biosynthesis II
Organism: Bacteroidales bacterium UBA6360
3 reactions.
The model file names no subsystems; reactions are grouped by the subsystem or pathway that their identifiers have in BiGG, VMH, KEGG or MetaCyc, so a group may be only a fragment of its pathway.

1. RXN-8629, EC 1.8.1.4
   DIHYDROLIPOYL-GCVH + NAD -> PROTEIN-LIPOYLLYSINE + NADH + H+  (cytosol)

2. glycine:H-protein-lipoyllysine oxidoreductase (decarboxylating, acceptor-amino-methylating), EC 1.4.4.2
   Glycine + H+ + PROTEIN-LIPOYLLYSINE -> CO2 + AMINOMETHYLDIHYDROLIPOYL-GCVH  (cytosol)

3. [protein]-8-S-aminomethyldihydrolipoyllysine:tetrahydrofolate aminomethyltransferase (ammonia-forming), EC 2.1.2.10
   AMINOMETHYLDIHYDROLIPOYL-GCVH + Tetrahydrofolate -> NH3 + 5-10-Methylenetetrahydrofolate + DIHYDROLIPOYL-GCVH  (cytosol)